# Degradation of aromatic compounds - Sphingobacterium sp. B29
KEGG pathway sphn01220
Organism: Sphingobacterium sp. B29 (Prokaryotes > Bacteria > Bacteroidota > Sphingobacterium)
The steps and any description are KEGG's general ones. This genome's genes are matched to them by orthology.
Class: Pathway map

[Reactions]
* Phenol => 4-Hydroxybenzoate. 4-Hydroxybenzoate <=> Phenol + CO2 (R01238, EC 4.1.1.61). Catalysed by flavin prenyltransferase: BV902_19395.
* epsilon-Caprolactone => 6-Hydroxyhexanoic acid. epsilon-Caprolactone + H2O <=> 6-Hydroxyhexanoic acid (R03751, EC 3.1.1.17). Catalysed by gluconolactonase: BV902_10610, BV902_16770.
* 1-Hydroxymethylnaphthalene => 1-Naphthaldehyde. 1-Hydroxymethylnaphthalene + NAD+ <=> 1-Naphthaldehyde + NADH + H+ (R06917, EC 1.1.1.1). Catalysed by alcohol dehydrogenase, propanol-preferring: BV902_22040.
* (2-Naphthyl)methanol => 2-Naphthaldehyde. (2-Naphthyl)methanol + NAD+ <=> 2-Naphthaldehyde + NADH + H+ (R06927, EC 1.1.1.1). Catalysed by alcohol dehydrogenase, propanol-preferring: BV902_22040.
